One subsystem of GCA_002925905.1 (dienerlab/2026_strain_course), a genome-scale metabolic model of an organism or community that the file does not name: 14 reactions and 9 genes.

- NAD + 3-(3,5-Diiodo-4-hydroxyphenyl)lactate ⇌ H+ + NADH + 3,5-Diiodo-4-hydroxyphenylpyruvate in the cytosol. 3-(3,5-Diiodo-4-hydroxyphenyl)lactate:NAD+ oxidoreductase (EC 1.1.1.37), encoded by PRDB01000004_1_282.
- NAD + L-Malate ⇌ H+ + NADH + Oxaloacetate in the cytosol. (S)-malate:NAD+ oxidoreductase (EC 1.1.1.37), encoded by PRDB01000004_1_282.
- H2O + Acetyl-CoA + Oxaloacetate → H+ + CoA + Citrate in the cytosol. acetyl-CoA:oxaloacetate C-acetyltransferase (thioester-hydrolysing) (EC 2.3.3.3, 2.3.3.16, 2.3.3.1), encoded by PRDB01000002_1_630 or PRDB01000008_1_32.
- Citrate ⇌ Isocitrate in the cytosol. citrate hydroxymutase (EC 4.2.1.3), encoded by PRDB01000001_1_1084 or PRDB01000001_1_985 or PRDB01000021_1_43 or PRDB01000027_1_6.
- Isocitrate ⇌ Glyoxalate + Succinate in the cytosol. isocitrate glyoxylate-lyase (succinate-forming) (EC 4.1.3.1), encoded by PRDB01000001_1_497.
- D-threo-Isocitric acid ⇌ Glyoxalate + Succinate in the cytosol. isocitrate glyoxylate-lyase (succinate-forming) (EC 4.1.3.1), encoded by PRDB01000001_1_497.
- D-erythro-Isocitric acid ⇌ Glyoxalate + Succinate in the cytosol. isocitrate glyoxylate-lyase (succinate-forming) (EC 4.1.3.1), encoded by PRDB01000001_1_497.
- H2O + Glyoxalate + Acetyl-CoA → H+ + CoA + L-Malate in the cytosol. acetyl-CoA:glyoxylate C-acetyltransferase (thioester-hydrolysing, carboxymethyl-forming) (EC 2.3.3.9), encoded by PRDB01000001_1_496.
- Isocitrate ⇌ H2O + cis-Aconitate in the cytosol. isocitrate hydro-lyase (cis-aconitate-forming) (EC 4.2.1.3), encoded by PRDB01000001_1_1084 or PRDB01000001_1_985 or PRDB01000021_1_43 or PRDB01000027_1_6.
- Citrate ⇌ H2O + cis-Aconitate in the cytosol. citrate hydro-lyase (cis-aconitate-forming) (EC 4.2.1.3), encoded by PRDB01000001_1_1084 or PRDB01000001_1_985 or PRDB01000021_1_43 or PRDB01000027_1_6.
- D-threo-Isocitric acid ⇌ H2O + cis-Aconitate in the cytosol. isocitrate hydro-lyase (cis-aconitate-forming) (EC 4.2.1.3), encoded by PRDB01000001_1_1084 or PRDB01000001_1_985 or PRDB01000021_1_43 or PRDB01000027_1_6.
- D-erythro-Isocitric acid ⇌ H2O + cis-Aconitate in the cytosol. isocitrate hydro-lyase (cis-aconitate-forming) (EC 4.2.1.3), encoded by PRDB01000001_1_1084 or PRDB01000001_1_985 or PRDB01000021_1_43 or PRDB01000027_1_6.
- Citrate ⇌ D-threo-Isocitric acid in the cytosol. citrate hydroxymutase (EC 4.2.1.3), encoded by PRDB01000001_1_1084 or PRDB01000001_1_985 or PRDB01000021_1_43 or PRDB01000027_1_6.
- Citrate ⇌ D-erythro-Isocitric acid in the cytosol. citrate hydroxymutase (EC 4.2.1.3), encoded by PRDB01000001_1_1084 or PRDB01000001_1_985 or PRDB01000021_1_43 or PRDB01000027_1_6.

Genes: PRDB01000004_1_282, PRDB01000002_1_630, PRDB01000008_1_32, PRDB01000001_1_496, PRDB01000001_1_497, PRDB01000001_1_1084, PRDB01000001_1_985, PRDB01000021_1_43, PRDB01000027_1_6

Subsystem: glyoxylate cycle